# De Novo Triacylglycerol Biosynthesis TG(10:0/15:0/i-18:0) (SMP0101319, PW102359)

Organism: Mus musculus
Category: Metabolic

## Summary
A triglyceride (TG, triacylglycerol, TAG, or triacylglyceride) is an ester derived from glycerol and three fatty acids. Triglycerides are the main constituents of body fat in humans and other animals, as well as vegetable fat. They are also present in the blood to enable the bidirectional transference of adipose fat and blood glucose from the liver, and are a major component of human skin oils (Wikipedia). De novo biosynthesis of triglycerides is also known as the phosphatidic acid pathway, and it is mainly associated with the liver and adipose tissue. All membrane-localized enzymes are coloured dark green in the image. First, dihydroxyacetone phosphate (or glycerone phosphate) from glycolysis is used by the cytosolic enzyme glycerol-3-phosphate dehydrogenase [NAD(+)] to synthesize sn-glycerol 3-phosphate. Second, the mitochondrial outer membrane enzyme glycerol-3-phosphate acyltransferase esterifies an acyl-group to the sn-1 position of sn-glycerol 3-phosphate to form 1-acyl-sn-glycerol 3-phosphate (lysophosphatidic acid or LPA). The next three steps are localized to the endoplasmic reticulum membrane. The enzyme 1-acyl-sn-glycerol-3-phosphate acyltransferase converts LPA into phosphatidic acid (1,2-diacyl-sn-glycerol 3-phosphate) by esterifying an acyl-group to the sn-2 position of the glycerol backbone. Next, magnesium-dependent phosphatidate phosphatase catalyzes the conversion of phosphatidic acid into diacylglycerol. Last, the enzyme diacylglycerol O-acyltransferase synthesizes triacylglycerol from diacylglycerol and a fatty acyl-CoA.

## Steps
1. NADH + Dihydroxyacetone phosphate + Hydrogen Ion => NAD + Glycerol 3-phosphate; catalyst: Glycerol-3-phosphate dehydrogenase [NAD(+)], cytoplasmic (Gpd1)
2. Decanoyl-CoA + Glycerol 3-phosphate => Coenzyme A + LPA(10:0/0:0); catalyst: Glycerol-3-phosphate acyltransferase 1, mitochondrial (Gpam)
3. Transport: LPA(10:0/0:0) [Mitochondrial Outer Membrane] => LPA(10:0/0:0) [Endoplasmic Reticulum Membrane]
4. LPA(10:0/0:0) + Pentadecanoyl-CoA => Coenzyme A + PA(10:0/15:0); catalyst: 1-acyl-sn-glycerol-3-phosphate acyltransferase beta (Agpat2)
5. PA(10:0/15:0) + Water => DG(10:0/15:0/0:0) + Phosphate; catalyst: Phosphatidate phosphatase LPIN1 (Lpin1)
6. DG(10:0/15:0/0:0) + Isooctadecanoyl-CoA => Coenzyme A + TG(10:0/15:0/i-18:0); catalyst: Diacylglycerol O-acyltransferase 1 (Dgat1)

## Linked pathways
Glycolysis via Dihydroxyacetone phosphate

## Proteins
Diacylglycerol O-acyltransferase 1 (Dgat1, Q9Z2A7); Glycerol-3-phosphate acyltransferase 1, mitochondrial (Gpam, Q61586); Phosphatidate phosphatase LPIN1 (Lpin1, Q91ZP3); 1-acyl-sn-glycerol-3-phosphate acyltransferase beta (Agpat2, Q8K3K7); Glycerol-3-phosphate dehydrogenase [NAD(+)], cytoplasmic (Gpd1, P13707)

## Metabolites
Coenzyme A; DG(10:0/15:0/0:0); Decanoyl-CoA; Dihydroxyacetone phosphate; Glycerol 3-phosphate; Hydrogen Ion; Isooctadecanoyl-CoA; LPA(10:0/0:0); NAD; NADH; PA(10:0/15:0); Pentadecanoyl-CoA; Phosphate; TG(10:0/15:0/i-18:0); Water